Ruminiclostridium_3 (cgj-tang/MAMBO_MCMC_run): Anthocyanin biosynthesis
Organism: Ruminiclostridium papyrosolvens DSM 2782
6 reactions and 2 genes.
The model file names no subsystems; reactions are grouped by the subsystem or pathway that their identifiers have in BiGG, VMH, KEGG or MetaCyc, so a group may be only a fragment of its pathway.

1. hydroxycinnamoyl CoA anthocyanidin 3 5 diglucoside 5 O glucoside 6 O hydroxycinnamoyltransferase, EC 2.3.1.153
   4-Coumaroyl-CoA + Pelargonin <=> CoA + Pelargonidin 3-O-beta-D-glucoside 5-O-(6-coumaroyl-beta-D-glucoside)  (cytosol_0)
   Genes: (fig|588581.3.peg.1442) or (fig|588581.3.peg.261)

2. hydroxycinnamoyl CoA anthocyanidin 3 5 diglucoside 5 O glucoside 6 O hydroxycinnamoyltransferase, EC 2.3.1.153
   Caffeoyl-CoA + Cyanin <=> CoA + Cyanidin 3-glucoside 5-caffeoylglucoside  (cytosol_0)
   Genes: (fig|588581.3.peg.261) or (fig|588581.3.peg.1442)

3. hydroxycinnamoyl CoA anthocyanidin 3 5 diglucoside 5 O glucoside 6 O hydroxycinnamoyltransferase, EC 2.3.1.153
   Caffeoyl-CoA + Delphin <=> CoA + Delphinidin 3-glucoside 5-caffoyl-glucoside  (cytosol_0)
   Genes: (fig|588581.3.peg.1442) or (fig|588581.3.peg.261)

4. hydroxycinnamoyl CoA anthocyanidin 3 5 diglucoside 5 O glucoside 6 O hydroxycinnamoyltransferase, EC 2.3.1.153
   4-Coumaroyl-CoA + Delphin <=> CoA + Delphinidin 3-O-beta-D-glucoside 5-O-(6-coumaroyl-beta-D-glucoside)  (cytosol_0)
   Genes: (fig|588581.3.peg.261) or (fig|588581.3.peg.1442)

5. hydroxycinnamoyl CoA anthocyanidin 3 5 diglucoside 5 O glucoside 6 O hydroxycinnamoyltransferase, EC 2.3.1.153
   Caffeoyl-CoA + Pelargonin <=> CoA + Pelargonidin 3-glucoside 5-caffeoylglucoside  (cytosol_0)
   Genes: (fig|588581.3.peg.261) or (fig|588581.3.peg.1442)

6. hydroxycinnamoyl CoA anthocyanidin 3 5 diglucoside 5 O glucoside 6 O hydroxycinnamoyltransferase, EC 2.3.1.153
   4-Coumaroyl-CoA + Cyanin <=> CoA + Cyanidin 3-O-beta-D-glucoside 5-O-(6-coumaroyl-beta-D-glucoside)  (cytosol_0)
   Genes: (fig|588581.3.peg.261) or (fig|588581.3.peg.1442)